One subsystem of blankName (saracardoso/Metabolic_Models), a genome-scale metabolic model of Homo sapiens: 21 reactions and 474 genes.

1. MAR08643, EC 3.1.1.1, 3.1.1.84, 3.1.1.56
   cocaine + H2O → benzoate + ecgonine-methyl ester + H+  (cytosol)
   Genes: CES5A or CES3 or CES2 or CES1 Closed in the default model.

2. MAR08645, EC 3.1.1.84
   cocaine + H2O → benzoate + ecgonine-methyl ester + H+  (endoplasmic reticulum)
   Genes: CES2

3. MAR09465, EC 3.2.1.10
   H2O + isomaltose → 2 glucose  (extracellular)
   Genes: SI
   Evidence: PMID 17194452 Closed in the default model.

4. MAR09474, EC 2.1.1.6
   hippurate + SAM → H+ + O-methylhippurate + SAH  (cytosol)
   Genes: COMT or LRRC51 or TOMT
   Evidence: PMID 4436409

5. MAR09483, EC 3.4.21.59
   2 H2O + kinetensin → kinetensin 1-3 + kinetensin 4-8 + leucine  (extracellular)
   Genes: TPSD1 or TPSAB1 or TPSB2
   Evidence: PMID 1800960 Closed in the default model.

6. MAR09801, EC 2.7.1.81
   GTP + L-hydroxylysine ⇌ GDP + 5-Phosphonooxy-L-lysine  (cytosol)
   Genes: HYKK

7. MAR09807, EC 4.2.3.134
   H2O + 5-Phosphonooxy-L-lysine → 2-aminoadipate 6-semialdehyde + H+ + NH3 + Pi  (cytosol)
   Genes: PHYKPL

8. MAR09556, EC 3.2.1.23
   H2O + lactose-6-phosphate → lactose + Pi  (extracellular)
   Genes: LCT and GLB1L and GLB1 and TMPPE
   Evidence: PMID 3109378 Closed in the default model.

9. MAR09561
   H2O + retinyl palmitate → H+ + palmitate + retinol  (extracellular)
   Genes: CLPS
   Evidence: PMID 10769148, 8017323

10. MAR09571, EC 2.3.2.2
   gamma-glutamyl-beta-cyanoalanine + H2O → glutamate + H+ + L-3-cyanoalanine  (extracellular)
   Genes: GGT5 or GGT1 or GGTLC2 or GGT7 or GGT2P or GGT6 or GGTLC3
   Evidence: PMID 1968061 Closed in the default model.

11. MAR09572, EC 2.3.2.2
   glutamate + 2 H+ + L-3-cyanoalanine → CO2 + gamma-glutamyl-3-aminopropiononitrile + H2O  (extracellular)
   Genes: GGT5 or GGT1 or GGTLC2 or GGT7 or GGT2P or GGT6 or GGTLC3
   Evidence: PMID 1968061 Closed in the default model.

12. Formation of Alanylalanine, EC 6.3.2.4
   ATP + 2 D-alanine → ADP + H+ + Pi + D-alanyl-D-alanine  (cytosol)

13. Hydrolysis of Alanylalanine
   H2O + D-alanyl-D-alanine ⇌ 2 alanine  (cytosol)
   Genes: CNDP2 or CNDP1
   Evidence: PMID 6993048, 4652039, 4919261, 20178671, 12473676

14. MAR09488, EC 2.7.11.19
   2 [phosphorylase B] + 4 ATP → [phosphorylase A] + 4 ADP  (cytosol)
   Genes: (PHKA1 and PHKB and PHKG1) or PHKA2 or CALM2 or PHKG2 or CALM3 or CALM1 Closed in the default model.

15. MAR09489, EC 3.1.3.17
   [phosphorylase A] + 4 H2O → 2 [phosphorylase B] + 4 H+ + 4 Pi  (cytosol) Closed in the default model.

16. MAR09493, EC 2.7.11.18
   MAM00190c + ATP → [myosin light chain]-phosphate + ADP  (cytosol)
   Genes: MYLK or MYLK2 or OBSL1 or MYLK3 or MYLK4 Closed in the default model.

17. MAR09494, EC 3.1.3.53
   [myosin light chain]-phosphate + H2O → MAM00190c + H+ + Pi  (cytosol) Closed in the default model.

18. MAR09516, EC 3.1.3.43
   [pyruvate dehydrogenase (acetyl transferring)]-phosphate + H2O → [pyruvate dehydrogenase (acetyl transferring)] + Pi  (cytosol)
   Genes: PDP1 or PDP2

19. MAR09517, EC 2.7.11.2
   [pyruvate dehydrogenase (acetyl transferring)] + ATP → [pyruvate dehydrogenase (acetyl transferring)]-phosphate + ADP + H+  (cytosol)
   Genes: PDK4 or PDK2 or PDK3 or PDK1

20. MAR09577, EC 2.7.11.1, 2.7.11.8, 2.7.11.9, 2.7.11.10, 2.7.11.11, 2.7.11.12, 2.7.11.13, 2.7.11.17, 2.7.11.21, 2.7.11.22, 2.7.11.24, 2.7.11.25, 2.7.11.30, 2.7.12.1, 2.7.12.2
   [protein] + ATP → ADP + phosphoprotein  (cytosol)
   Genes: (TGFBR1 and TGFBR2) or (IKBKB and CHUK) or (TRPM7 and TRPM6) or (CSNK2A2 and CSNK2A1) or (CDK8 and CDK19) or (RAF1 and BRAF) or CAMKK1 or PRKAR2B or MAP3K14 or MAP3K9 or CDKL3 or MARK4 or CDKL5 or CAMK1G or CDK11A or DYRK4 or MAP4K3 or MAP4K5 or CLK1 or PRKCH or VRK2 or MAP2K3 or DAPK2 or TRIO or MAPK9 or EIF2AK2 or CDK14 or CAMK2B or RIOK2 or CDK17 or WNK1 or HIPK2 or PKN2 or MAP2K4 or SLK or PRKCQ or CDK13 or PRKCZ or ROCK1 or MAST4 or MAPK6 or TESK2 or CSNK2A2 or CAMK2A or MAP4K4 or RPS6KA2 or MYO3B or PRKACA or RPS6KA6 or SPEG or MARK2 or STK10 or MAP3K13 or NUAK1 or MARK3 or MAP2K7 or PAK3 or ARAF or MKNK1 or MOK or STK17B or ULK2 or MAP3K4 or MAST2 or EIF2AK1 or NLK or AURKA or MAPKAPK5 or IRAK3 or MAP3K20 or MAP3K1 or MYO3A or SRPK1 or CDC7 or MAST3 or MKNK2 or MAPK1 or CDKL1 or VRK1 or RPS6KA5 or SGK2 or STK4 or CSNK2A1 or PAK5 or RIOK3 or PIM2 or CDK16 or STK24 or MAPK3 or SGK3 or RIPK2 or STK3 or MAP4K1 or DMPK or VRK3 or AURKC or DYRK1B or AKT2 or PRKD2 or MAST1 or CDK6 or PRKAG2 or LIMK1 or TESK1 or MAPK8 or BMPR1A or MAP3K8 or RPS6KB1 or PRKAR1A or MAP2K6 or MAPK10 or HIPK3 or CAMKK2 or MAK or MAPK14 or STK38 or CILK1 or PRP4K or TTK or CERT1 or CLK4 or CSNK1A1 or PRKAR2A or NEK11 or MAPKAPK3 or ACVR2B or NEK4 or ACVR1 or STK16 or PASK or STK25 or PRKD3 or AAK1 or MARK1 or AKT3 or CDK18 or NEK2 or RPS6KA1 or STK11 or SGK1 or NEK6 or NEK9 or MASTL or ACVR2A or CIT or PKN1 or CDK2 or ACVR1C or RIOK1 or GTF2F1 or STK35 or WNK4 or PRKCG or MAP2K2 or DYRK2 or PKMYT1 or EIF2AK4 or RIPK3 or PRKCSH or STK33 or PAK4 or MAP3K10 or PNCK or LATS1 or PRKAB2 or PRKAA1 or DSTYK or DCLK1 or CSNK1G2 or CDK7 or IRAK2 or CAMK1 or ROCK2 or ERN2 or STK26 or TAOK3 or SRPK2 or MAP3K7 or AMHR2 or CDK4 or ACVR1B or NEK3 or RPS6KC1 or CDK9 or PIM1 or RIPK1 or NEK1 or MAP2K5 or PAK6 or CDK15 or PRKG2 or BMPR1B or BMP2K or CDKL2 or ACVRL1 or MAP3K12 or TSSK4 or ULK3 or PDPK1 or MINK1 or CSNK1D or MAPK4 or HUNK or AKT1 or PLK4 or MAP3K6 or PRKACB or DYRK3 or MAP3K21 or CDC42BPA or CAMK2D or PLK2 or MYLK4 or TLK2 or CASK or TAF1 or PSKH2 or CAMK2G or PAK1 or ATM or CHEK1 or TAOK2 or LATS2 or CSNK1G3 or NEK7 or UHMK1 or CAMK4 or STK32B or PRKCA or LRRK1 or TNIK or TTN or CDK20 or MAPK13 or BUB1B or SMG1 or DYRK1A or PINK1 or PSKH1 or KALRN or PKN3 or BRSK1 or TAOK1 or SIK3 or NEK8 or RPS6KA4 or PRKAA2 or TSSK3 or MAPKAPK2 or HIPK1 or STK36 or NUAK2 or PRKCI or SNRK or PRKCD or STK17A or CDK5 or FASTK or PRKACG or WNK2 or MELK or STK32C or ILK or WEE1 or MAPK7 or PRKCB or PLK1 or CDK12 or DAPK3 or ULK4 or MAP4K2 or PBK or MLKL or MAP2K1 or CSNK1G1 or STK32A or BUB1 or MAP3K2 or SIK2 or CDK1 or DCLK2 or PRKCE or CDC42BPG or EIF2AK3 or TP53RK or MOS or OXSR1 or MAP3K11 or PLK3 or BRSK2 or ATR or RPS6KB2 or CLK2 or ULK1 or RPS6KA3 or TSSK6 or ERN1 or GAK or AURKB or CLK3 or CSNK1A1L or PAK2 or MAP3K15 or MAPK15 or LMTK1 or LIMK2 or CAMK1D or RIPK4 or TBK1 or CHEK2 or PRKX or IRAK1 or PRKD1 or SRPK3 or CDK10 or MAPK11 or PRKG1 or BCR or MAPK12 or PRKAR1B or SBK1 or LRRK2 or STK31 or PIK3R4 or WNK3 or DAPK1 or NEK5 or MAP3K5 or IRAK4 or PIM3 or TLK1 or STK39 or CDC42BPB or MAP3K3 or BMPR2 or WHR1 or CSNK2B or CDKL4 or TSSK2 or STK38L or TSSK1B or CSNK1E or WEE2 or CDK11B or CDK3 or PRKDC or IKBKE Closed in the default model.

21. MAR09578, EC 3.1.3.16
   H2O + phosphoprotein → [protein] + H+ + Pi  (cytosol)
   Genes: (PPP3CA and PPP3R1) or (PPP2R1A and PPP2CA) or (PPP2CB and PPP2R1A and PPP2R2A) or PPP5C or PHLPP2 or CTDP1 or PPP2R3A or PPP2R2C or DUSP13B or DUSP12 or PHLPP1 or SSH1 or PPEF1 or PPM1F or CDKN3 or PPM1A or PPP3CB or DUSP3 or PTPMT1 or DUSP16 or EPM2A or DUSP22 or PPM1G or PPP6C or PPP1R3C or DUSP1 or DUSP4 or PPP3CC or RPAP2 or STYXL1 or DUSP9 or PPP1R1B or ILKAP or DUSP26 or PPP1R1A or PPP2R1B or PPM1B or DUSP5 or DUSP6 or SSH2 or DUSP10 or DUSP11 or CTDSP1 or CTDSPL or DUSP15 or PPP4C or PPP1R3A or PPEF2 or PPP2R2B or DUSP2 or DUSP23 or SSU72 or DUSP19 or PPM1K or DUSP7 or PPM1M or UBLCP1 or DUSP18 or PPP2R3B or PPM1D or PPP1CA or SSH3 or PPM1E or CTDSP2 or PPP1R2 or DUSP8 or PPP1CC or PPP3R2 or DUSP28 or DUSP29 or DUSP21 or STYXL2 or PPP1CB or PGAM5 or DUSP14 Closed in the default model.

Subsystem: Isolated